Glycerophospholipid metabolism - Streptococcus mutans GS-5 (serotype c)
KEGG pathway smut00564
Organism: Streptococcus mutans GS-5 (serotype c) (Prokaryotes > Bacteria > Bacilli > Streptococcus)
The steps and any description are KEGG's general ones. This genome's genes are matched to them by orthology.
Class: Metabolism > Lipid metabolism

[Reactions]
Phosphatidate => CDP-diacylglycerol. CTP + Phosphatidate <=> Diphosphate + CDP-diacylglycerol (R01799, EC 2.7.7.41). Catalysed by phosphatidate cytidylyltransferase: SMUGS5_08070.
1,2-Diacyl-sn-glycerol => Phosphatidate. ATP + 1,2-Diacyl-sn-glycerol <=> ADP + Phosphatidate (R02240, EC 2.7.1.107). Catalysed by diacylglycerol kinase (ATP): SMUGS5_06945.
sn-Glycero-3-phosphocholine => sn-Glycerol 3-phosphate + Choline. sn-Glycero-3-phosphocholine + H2O <=> Choline + sn-Glycerol 3-phosphate (R01030, EC 3.1.4.46). Catalysed by glycerophosphoryl diester phosphodiesterase: SMUGS5_03190.
sn-Glycerol 3-phosphate <=> Glycerone phosphate. sn-Glycerol 3-phosphate + NAD+ <=> Glycerone phosphate + NADH + H+ (R00842, EC 1.1.1.94). Catalysed by glycerol-3-phosphate dehydrogenase (NAD(P)+): gpsA (SMUGS5_01310).
1-Acyl-sn-glycerol 3-phosphate => Phosphatidate. Phosphatidate + CoA <=> 1-Acyl-sn-glycerol 3-phosphate + Acyl-CoA (R02241, EC 2.3.1.51). Catalysed by 1-acyl-sn-glycerol-3-phosphate acyltransferase: SMUGS5_02730.
sn-Glycerol 3-phosphate <=> Glycerone phosphate. sn-Glycerol 3-phosphate + NADP+ <=> Glycerone phosphate + NADPH + H+ (R00844, EC 1.1.1.94). Catalysed by glycerol-3-phosphate dehydrogenase (NAD(P)+): gpsA.
sn-Glycerol 3-phosphate => 1-Acyl-sn-glycerol 3-phosphate. Acyl phosphate + sn-Glycerol 3-phosphate <=> 1-Acyl-sn-glycerol 3-phosphate + Orthophosphate (R12241, EC 2.3.1.275). Catalysed by acyl phosphate:glycerol-3-phosphate acyltransferase: SMUGS5_05370.
sn-Glycero-3-phosphoethanolamine => Ethanolamine + sn-Glycerol 3-phosphate. sn-Glycero-3-phosphoethanolamine + H2O <=> Ethanolamine + sn-Glycerol 3-phosphate (R01470, EC 3.1.4.46). Catalysed by glycerophosphoryl diester phosphodiesterase: SMUGS5_03190.
CDP-diacylglycerol => Phosphatidylglycerophosphate. CDP-diacylglycerol + sn-Glycerol 3-phosphate <=> CMP + Phosphatidylglycerophosphate (R01801, EC 2.7.8.5). Catalysed by CDP-diacylglycerol---glycerol-3-phosphate 3-phosphatidyltransferase: SMUGS5_09675.
Phosphatidylglycerophosphate => Phosphatidylglycerol. Phosphatidylglycerophosphate + H2O <=> Phosphatidylglycerol + Orthophosphate (R02029, EC 3.1.3.27). Catalysed by phosphatidylglycerophosphatase: SMUGS5_08145.
Phosphatidylglycerol => Cardiolipin. 2 Phosphatidylglycerol <=> Cardiolipin + Glycerol (R07390, EC 2.7.8.-). Catalysed by cardiolipin synthase A/B: SMUGS5_04365.
